Biosynthesis of nucleotide sugars - Phocaeicola dorei HS1_L_1_B_010
KEGG pathway bdo01250
Organism: Phocaeicola dorei HS1_L_1_B_010 (Prokaryotes > Bacteria > Bacteroidota > Phocaeicola)
The steps and any description are KEGG's general ones. This genome's genes are matched to them by orthology.
Class: Pathway map

[CMP-KDO biosynthesis, ribulose-5P => CMP-KDO (module M00063, complete in this genome)]
1) D-Ribulose 5-phosphate => D-Arabinose 5-phosphate. D-Arabinose 5-phosphate <=> D-Ribulose 5-phosphate (R01530, EC 5.3.1.13). Catalysed by arabinose-5-phosphate isomerase: EL88_00935, EL88_04320.
2) D-Arabinose 5-phosphate => 3-Deoxy-D-manno-octulosonate 8-phosphate. 3-Deoxy-D-manno-octulosonate 8-phosphate + Orthophosphate <=> Phosphoenolpyruvate + D-Arabinose 5-phosphate + H2O (R03254, EC 2.5.1.55). Catalysed by 2-dehydro-3-deoxyphosphooctonate aldolase (KDO 8-P synthase): EL88_04315, EL88_10770.
3) 3-Deoxy-D-manno-octulosonate 8-phosphate => 3-Deoxy-D-manno-octulosonate. 3-Deoxy-D-manno-octulosonate 8-phosphate + H2O <=> 3-Deoxy-D-manno-octulosonate + Orthophosphate (R03350, EC 3.1.3.45). Catalysed by 3-deoxy-D-manno-octulosonate 8-phosphate phosphatase (KDO 8-P phosphatase): EL88_05430.
4) 3-Deoxy-D-manno-octulosonate => CMP-3-deoxy-D-manno-octulosonate. CTP + 3-Deoxy-D-manno-octulosonate <=> Diphosphate + CMP-3-deoxy-D-manno-octulosonate (R03351, EC 2.7.7.38). Catalysed by 3-deoxy-manno-octulosonate cytidylyltransferase (CMP-KDO synthetase): EL88_09975.

[dTDP-L-Rha biosynthesis, Glc-1P => dTDP-L-Rha (module M00793, complete in this genome)]
1) D-Glucose 1-phosphate => dTDP-glucose. dTTP + D-Glucose 1-phosphate <=> Diphosphate + dTDP-glucose (R02328, EC 2.7.7.24). Catalysed by glucose-1-phosphate thymidylyltransferase: EL88_13940.
2) dTDP-glucose => dTDP-4-oxo-6-deoxy-D-glucose. dTDP-glucose <=> dTDP-4-oxo-6-deoxy-D-glucose + H2O (R06513, EC 4.2.1.46). Catalysed by dTDP-glucose 4,6-dehydratase: EL88_20885.
3) dTDP-4-oxo-6-deoxy-D-glucose <=> dTDP-4-dehydro-beta-L-rhamnose (R06514, EC 5.1.3.13). Catalysed by dTDP-4-dehydrorhamnose 3,5-epimerase: EL88_13945, EL88_15095.
4) dTDP-4-dehydro-beta-L-rhamnose => dTDP-L-rhamnose. dTDP-L-rhamnose + NADP+ <=> dTDP-4-dehydro-beta-L-rhamnose + NADPH + H+ (R02777, EC 1.1.1.133). Catalysed by dTDP-4-dehydrorhamnose reductase: EL88_16210.

[GDP-Man biosynthesis, Fru-6P => GDP-Man (module M01000, complete in this genome)]
1) D-Fructose 6-phosphate <=> D-Mannose 6-phosphate. D-Mannose 6-phosphate <=> D-Fructose 6-phosphate (R00772, EC 5.3.1.8). Catalysed by mannose-6-phosphate isomerase: EL88_19680.
2) D-Mannose 6-phosphate <=> D-Mannose 1-phosphate (R01818, EC 5.4.2.8). Catalysed by phosphomannomutase: EL88_16045.
3) D-Mannose 1-phosphate => GDP-mannose. GTP + D-Mannose 1-phosphate <=> Diphosphate + GDP-mannose (R00885, EC 2.7.7.13). Catalysed by mannose-1-phosphate guanylyltransferase: EL88_02025, EL88_06235, EL88_13410, EL88_13930.

[GDP-L-Fuc biosynthesis, GDP-Man => GDP-L-Fuc (module M01016, complete in this genome)]
1) GDP-mannose => GDP-4-dehydro-6-deoxy-D-mannose. GDP-mannose <=> GDP-4-dehydro-6-deoxy-D-mannose + H2O (R00888, EC 4.2.1.47). Catalysed by GDPmannose 4,6-dehydratase: EL88_06245, EL88_13420, EL88_13925.
2) GDP-4-dehydro-6-deoxy-D-mannose => GDP-L-fucose. GDP-L-fucose + NADP+ <=> GDP-4-dehydro-6-deoxy-D-mannose + NADPH + H+ (R05692, EC 1.1.1.271). Catalysed by GDP-L-fucose synthase: EL88_06240, EL88_13415, EL88_13920.

[UDP-GlcA/GalA biosynthesis, UDP-Glc => UDP-GlcA => UDP-GalA (module M00999, complete in this genome)]
1) UDP-glucose => UDP-glucuronate. UDP-glucose + H2O + 2 NAD+ <=> UDP-glucuronate + 2 NADH + 2 H+ (R00286, EC 1.1.1.22). Catalysed by UDPglucose 6-dehydrogenase: EL88_03945, EL88_07850, EL88_09065.
2) UDP-glucuronate <=> UDP-D-galacturonate (R01385, EC 5.1.3.6). Catalysed by UDP-glucuronate 4-epimerase: EL88_07845.

[UDP-Galf biosynthesis, UDP-Glc => UDP-Galf (module M01004, complete in this genome)]
1) UDP-glucose <=> UDP-alpha-D-galactose (R00291, EC 5.1.3.2). Catalysed by UDP-glucose 4-epimerase: EL88_13045.
2) UDP-alpha-D-galactose <=> UDP-alpha-D-galactofuranose (R00505, EC 5.4.99.9). Catalysed by UDP-galactopyranose mutase: EL88_03820, EL88_05075, EL88_24515.

[GDP-L-Fuc biosynthesis, L-Fuc => GDP-L-Fuc (module M01001, complete in this genome)]
1) L-Fucose => L-Fucose 1-phosphate. ATP + L-Fucose <=> ADP + L-Fucose 1-phosphate (R03161, EC 2.7.1.52). Catalysed by fucokinase / fucose-1-phosphate guanylyltransferase: fkp (EL88_02950).
2) L-Fucose 1-phosphate => GDP-L-fucose. GTP + L-Fucose 1-phosphate <=> Diphosphate + GDP-L-fucose (R01951, EC 2.7.7.30). Catalysed by fucokinase / fucose-1-phosphate guanylyltransferase: fkp.

[UDP-MurNAc biosynthesis, Fru-6P => UDP-MurNAc (module M00995, partly present)]
1) D-Fructose 6-phosphate => D-Glucosamine 6-phosphate. L-Glutamine + D-Fructose 6-phosphate <=> L-Glutamate + D-Glucosamine 6-phosphate (R00768, EC 2.6.1.16). Catalysed by glutamine---fructose-6-phosphate transaminase (isomerizing): EL88_14930.
2) D-Glucosamine 6-phosphate => alpha-D-Glucosamine 1-phosphate. Reaction R02060. No gene is listed for this step.
3) alpha-D-Glucosamine 1-phosphate => N-Acetyl-alpha-D-glucosamine 1-phosphate. Reaction R05332. No gene is listed for this step.
4) N-Acetyl-alpha-D-glucosamine 1-phosphate => UDP-N-acetyl-alpha-D-glucosamine. Reaction R00416. No gene is listed for this step.
5) UDP-N-acetyl-alpha-D-glucosamine => UDP-N-acetyl-3-(1-carboxyvinyl)-D-glucosamine. Phosphoenolpyruvate + UDP-N-acetyl-alpha-D-glucosamine <=> UDP-N-acetyl-3-(1-carboxyvinyl)-D-glucosamine + Orthophosphate (R00660, EC 2.5.1.7). Catalysed by UDP-N-acetylglucosamine 1-carboxyvinyltransferase: EL88_20055.
6) UDP-N-acetyl-3-(1-carboxyvinyl)-D-glucosamine => UDP-N-acetylmuramate. UDP-N-acetylmuramate + NAD+ <=> UDP-N-acetyl-3-(1-carboxyvinyl)-D-glucosamine + NADH + H+ (R03191, EC 1.3.1.98). Catalysed by UDP-N-acetylmuramate dehydrogenase: EL88_04105. Alternatively: UDP-N-acetylmuramate + NADP+ <=> UDP-N-acetyl-3-(1-carboxyvinyl)-D-glucosamine + NADPH + H+ (R03192, EC 1.3.1.98). Catalysed by UDP-N-acetylmuramate dehydrogenase: EL88_04105.

[UDP-Glc biosynthesis, Glc => UDP-Glc (module M00549, partly present)]
1) alpha-D-Glucose => alpha-D-Glucose 6-phosphate. ATP + alpha-D-Glucose <=> ADP + alpha-D-Glucose 6-phosphate (R01786, EC 2.7.1.2). Catalysed by glucokinase: EL88_17085.
2) alpha-D-Glucose 6-phosphate => D-Glucose 1-phosphate. D-Glucose 1-phosphate <=> alpha-D-Glucose 6-phosphate (R00959, EC 5.4.2.2). Catalysed by phosphoglucomutase: EL88_11995.
3) D-Glucose 1-phosphate => UDP-glucose. Reaction R00289. No gene is listed for this step.

[CDP-Abe biosynthesis, Glc-1P => CDP-Abe (module M01030, partly present)]
1) D-Glucose 1-phosphate => CDP-glucose. CTP + D-Glucose 1-phosphate <=> Diphosphate + CDP-glucose (R00956, EC 2.7.7.33). Catalysed by glucose-1-phosphate cytidylyltransferase: EL88_15105.
2) CDP-glucose => CDP-4-dehydro-6-deoxy-D-glucose. CDP-glucose <=> CDP-4-dehydro-6-deoxy-D-glucose + H2O (R02426, EC 4.2.1.45). Catalysed by CDP-glucose 4,6-dehydratase: EL88_15100.
3) CDP-4-dehydro-6-deoxy-D-glucose => CDP-4-dehydro-3,6-dideoxy-D-glucose. Reaction R03391 or R03392. No gene is listed for this step.
4) CDP-4-dehydro-3,6-dideoxy-D-glucose => CDP-abequose. Reaction R08711. No gene is listed for this step.

[UDP-GalNAcA biosynthesis, UDP-GlcNAc => UDP-GalNAcA (module M01036, partly present)]
1) UDP-N-acetyl-alpha-D-glucosamine => UDP-N-acetyl-2-amino-2-deoxy-D-glucuronate. UDP-N-acetyl-alpha-D-glucosamine + 2 NAD+ + H2O <=> UDP-N-acetyl-2-amino-2-deoxy-D-glucuronate + 2 NADH + 2 H+ (R00421, EC 1.1.1.136). Catalysed by UDP-N-acetyl-D-glucosamine/UDP-N-acetyl-D-galactosamine dehydrogenase: EL88_13495.
2) UDP-N-acetyl-2-amino-2-deoxy-D-glucuronate <=> UDP-N-acetyl-D-galactosaminuronic acid. Reaction R08706. No gene is listed for this step.
3) From the substrate of step 1: UDP-N-acetyl-alpha-D-glucosamine <=> UDP-N-acetyl-D-galactosamine. Reaction R00418. No gene is listed for this step.
4) UDP-N-acetyl-D-galactosamine => UDP-N-acetyl-D-galactosaminuronic acid. UDP-N-acetyl-D-galactosamine + 2 NAD+ + H2O <=> UDP-N-acetyl-D-galactosaminuronic acid + 2 NADH + 2 H+ (R06894, EC 1.1.1.-). Catalysed by UDP-N-acetyl-D-glucosamine/UDP-N-acetyl-D-galactosamine dehydrogenase: EL88_13495.

[Further reactions]
UDP-N-acetyl-alpha-D-glucosamine => UDP-2-acetamido-2,6-dideoxy-beta-L-arabino-hexos-4-ulose. UDP-N-acetyl-alpha-D-glucosamine <=> UDP-2-acetamido-2,6-dideoxy-beta-L-arabino-hexos-4-ulose + H2O (R09697, EC 4.2.1.115). Catalysed by UDP-N-acetylglucosamine 4,6-dehydratase: EL88_02250.
N-Acetylmuramic acid alpha-1-phosphate => UDP-N-acetylmuramate. N-Acetylmuramic acid alpha-1-phosphate + UTP <=> UDP-N-acetylmuramate + Diphosphate (R11025, EC 2.7.7.99). Catalysed by N-acetyl-alpha-D-muramate 1-phosphate uridylyltransferase: EL88_05585.
UDP-glucuronate => UDP-D-xylose. UDP-glucuronate <=> UDP-D-xylose + CO2 (R01384, EC 4.1.1.35). Catalysed by UDP-glucuronate decarboxylase: EL88_14860.
alpha-D-Galactose => alpha-D-Galactose 1-phosphate. ATP + alpha-D-Galactose <=> ADP + alpha-D-Galactose 1-phosphate (R01092, EC 2.7.1.6). Catalysed by galactokinase: EL88_04680.
UDP-N-acetyl-alpha-D-glucosamine <=> UDP-N-acetyl-D-mannosamine (R00420, EC 5.1.3.14). Catalysed by UDP-N-acetylglucosamine 2-epimerase (non-hydrolysing): EL88_10095.
GDP-mannose => GDP-D-mannuronate. GDP-mannose + H2O + 2 NAD+ <=> GDP-D-mannuronate + 2 NADH + 2 H+ (R00880, EC 1.1.1.132). Catalysed by GDP-mannose 6-dehydrogenase: EL88_09425.
alpha-D-Glucose 6-phosphate <=> D-Fructose 6-phosphate (R13199, EC 5.3.1.9). Catalysed by glucose-6-phosphate isomerase: EL88_15440.
UDP-L-arabinose <=> UDP-L-arabinofuranose (R09009, EC 5.4.99.9). Catalysed by UDP-galactopyranose mutase: EL88_03820, EL88_05075, EL88_24515.
D-Fructose => D-Fructose 6-phosphate. ATP + D-Fructose <=> ADP + D-Fructose 6-phosphate (R00760, EC 2.7.1.4). Catalysed by fructokinase: EL88_00940, EL88_19965.

[Modules complete in this genome]
CMP-KDO biosynthesis, ribulose-5P => CMP-KDO (M00063)
dTDP-L-Rha biosynthesis, Glc-1P => dTDP-L-Rha (M00793)
GDP-L-Fuc biosynthesis, GDP-Man => GDP-L-Fuc (M01016)
UDP-GlcA/GalA biosynthesis, UDP-Glc => UDP-GlcA => UDP-GalA (M00999)
UDP-Galf biosynthesis, UDP-Glc => UDP-Galf (M01004)
GDP-L-Fuc biosynthesis, L-Fuc => GDP-L-Fuc (M01001)
GDP-Man biosynthesis, Fru-6P => GDP-Man (M01000)
